Amino sugar and nucleotide sugar metabolism in Acinetobacter equi
Subsystem of KBase model GCF_001307195.1, a genome-scale metabolic model of Acinetobacter equi. It holds 9 reactions and 9 genes.
The model file names no subsystems; reactions are grouped by the subsystem or pathway that their identifiers have in BiGG, VMH, KEGG or MetaCyc, so a group may be only a fragment of its pathway.

1. UDP-N-acetylmuramate:NADP+ oxidoreductase (rxn02285_c0), EC 1.1.1.158, 1.3.1.98
   NADP + UDP-MurNAc <-> NADPH + H+ + UDP-N-acetylglucosamine enolpyruvate  (cytosol)
   Genes: AOY20_RS11665
   KEGG R03192

2. Phosphoenolpyruvate:UDP-N-acetyl-D-glucosamine 1-carboxyvinyl-transferase (rxn00461_c0), EC 2.5.1.7
   UDP-N-acetylglucosamine + Phosphoenolpyruvate <-> Phosphate + UDP-N-acetylglucosamine enolpyruvate  (cytosol)
   Genes: AOY20_RS01175
   KEGG R00660

3. Acetyl-CoA:D-glucosamine-1-phosphate N-acetyltransferase (rxn03638_c0), EC 2.3.1.157
   Acetyl-CoA + D-Glucosamine1-phosphate -> CoA + H+ + N-Acetyl-D-glucosamine1-phosphate  (cytosol)
   Genes: AOY20_RS03660
   KEGG R05332

4. UTP:N-acetyl-alpha-D-glucosamine-1-phosphate uridylyltransferase (rxn00293_c0), EC 2.7.7.23
   UTP + N-Acetyl-D-glucosamine1-phosphate <-> PPi + UDP-N-acetylglucosamine  (cytosol)
   Genes: AOY20_RS03660
   KEGG R00416

5. UDP-N-acetyl-D-glucosamine 2-epimerase (rxn00292_c0), EC 3.2.1.183, 5.1.3.14
   H2O + UDP-N-acetylglucosamine -> UDP + N-Acetyl-D-mannosamine  (cytosol)
   Genes: AOY20_RS03610
   KEGG R00414

6. UDP-N-acetyl-D-glucosamine 4-epimerase (rxn00295_c0), EC 5.1.3.2, 5.1.3.7
   UDP-N-acetylglucosamine <-> UDP-N-acetyl-D-galactosamine  (cytosol)
   Genes: AOY20_RS03750 and AOY20_RS03675
   KEGG R00418

7. UDP-N-acetyl-D-glucosamine 2-epimerase (rxn00297_c0), EC 5.1.3.14
   UDP-N-acetylglucosamine <-> UDP-N-acetyl-D-mannosamine  (cytosol)
   Genes: AOY20_RS03610
   KEGG R00420

8. UDP-N-acetyl-D-mannosamine:NAD+ 1-oxidoreductase (rxn02377_c0), EC 1.1.1.-, 1.1.1.336
   H2O + 2 NAD + UDP-N-acetyl-D-mannosamine <-> 2 NADH + 3 H+ + UDP-N-acetyl-D-mannosaminouronate  (cytosol)
   Genes: AOY20_RS03605
   KEGG R03317

9. D-Glucosamine 1-phosphate 1,6-phosphomutase (rxn01485_c0), EC 5.4.2.10
   D-Glucosamine1-phosphate <-> D-Glucosamine phosphate  (cytosol)
   Genes: AOY20_RS04805 and AOY20_RS07025
   KEGG R02060